One subsystem of 1_BLASTP (AuReMe/MeneVal), a genome-scale metabolic model of an organism or community that the file does not name: 5 reactions and 3 genes.
The model file names no subsystems; reactions are grouped by the subsystem or pathway that their identifiers have in BiGG, VMH, KEGG or MetaCyc, so a group may be only a fragment of its pathway.

1. GTP pyrophosphokinase
   ATP + GDP -> ppGpp + AMP + H+  (cytosol)
   Genes: (c3347) or (c4475)

2. Guanosine-3',5'-bis(Diphosphate) 3'-pyrophosphohydrolase
   ppGpp + H2O -> diphosphate + GDP  (cytosol)
   Genes: c4475

3. GTP pyrophosphokinase
   ATP + GTP -> AMP + pppGpp + H+  (cytosol)
   Genes: (c3347) or (c4475)

4. Guanosine-5'-triphosphate,3'-diphosphate pyrophosphatase
   H2O + pppGpp -> H+ + phosphate + ppGpp  (cytosol)
   Genes: c4699

5. Guanosine-3',5'-bis(Diphosphate) 3'-pyrophosphohydrolase
   pppGpp + H2O -> diphosphate + GTP  (cytosol)
   Genes: c4475

Genes: c3347, c4475, c4699

Subsystem: ppGpp biosynthesis